Path2Models BMID000000141260: Pyrimidine metabolism
Organism: Methylocella silvestris (strain BL2 / DSM 15510 / NCIMB 13906)
59 reactions and 67 genes.
The model assigns no subsystems; reactions are grouped by the KEGG pathway of their KEGG reaction, so a group may be only a fragment of its pathway. Arrows are two-way because the pipeline did not curate directions.

1. ATP:UMP phosphotransferase (MNXR56029_i), EC 2.7.4.14, 2.7.4.22, 2.7.4.25, 2.7.4.4
   UDP + ADP <-> ATP + UMP(2-)  (intracellular)
   Genes: Msil_3831 or Msil_0614 or MetaCyc_GCND_1603_MONOMER or MetaCyc_GCND_1604_MONOMER or MetaCyc_GCND_2439_MONOMER or MetaCyc_GCND_3886_MONOMER or MetaCyc_GCND_626_MONOMER

2. Uridine 5'-monophosphate phosphohydrolase (MNXR3875_i), EC 3.1.3.1, 3.1.3.2, 3.1.3.25, 3.1.3.31, 3.1.3.5, 3.1.4.16
   H2O + UMP(2-) <-> uridine + phosphate  (intracellular)
   Genes: Msil_1345

3. Cytidine aminohydrolase (MNXR1374_i), EC 3.5.4.5
   H(+) + H2O + cytidine <-> NH4(+) + uridine  (intracellular)
   Genes: Msil_1797 or MetaCyc_GCND_1831_MONOMER

4. CTP aminohydrolase (MNXR1476_i), EC 3.5.4.13
   H(+) + H2O + CTP(3-) <-> UTP (3-) + NH4(+)  (intracellular)
   Genes: Msil_1017

5. UTP:ammonia ligase (ADP-forming) (MNXR1317_i), EC 6.3.4.2
   2 H(+) + CTP(3-) + ADP + phosphate <-> UTP (3-) + NH4(+) + ATP  (intracellular)
   Genes: Msil_0510

6. dCTP aminohydrolase (MNXR1475_i), EC 3.5.4.13, 3.5.4.14
   H(+) + H2O + dCTP(3-) <-> NH4(+) + dUTP(3-)  (intracellular)
   Genes: Msil_1017 or MetaCyc_GCND_1039_MONOMER

7. dUTP nucleotidohydrolase (MNXR1816_i), EC 3.6.1.19, 3.6.1.23
   H2O + dUTP(3-) <-> H(+) + diphosphate(3-) + dUMP  (intracellular)
   Genes: Msil_2243 or Msil_2152 or MetaCyc_GCND_2282_MONOMER

8. ATP:dUMP phosphotransferase (MNXR56041_i), EC 2.7.4.14, 2.7.4.22, 2.7.4.25, 2.7.4.4, 2.7.4.9, 2.7.4.-
   dUDP + ADP <-> dUMP + ATP  (intracellular)
   Genes: Msil_0543

9. 5,10-Methylenetetrahydrofolate:dUMP C-methyltransferase (MNXR5095_i), EC 2.1.1.45
   (6R)-5,10-methylenetetrahydrofolate + dUMP <-> dTMP + dihydrofolate(2-)  (intracellular)
   Genes: Msil_0600 or MetaCyc_GCND_611_MONOMER

10. ATP:dTMP phosphotransferase (MNXR55303_i), EC 2.7.4.12, 2.7.4.9
   dTDP + ADP <-> dTMP + ATP  (intracellular)
   Genes: Msil_0543 or MetaCyc_GCND_552_MONOMER

11. Thymidylate 5'-phosphohydrolase (MNXR3878_i), EC 3.1.3.35, 3.1.3.5
   H2O + dTMP <-> thymidine + phosphate  (intracellular)
   Genes: Msil_1345

12. ATP:thymidine 5'-phosphotransferase (MNXR5091_i), EC 2.7.1.21
   H(+) + dTMP + ADP <-> ATP + thymidine  (intracellular)

13. thymidine:phosphate deoxy-alpha-D-ribosyltransferase (MNXR5093_i), EC 2.4.2.2, 2.4.2.4
   thymidine + phosphate <-> thymine + 2-deoxy-alpha-D-ribose 1-phosphate(2-)  (intracellular)

14. dCMP aminohydrolase (MNXR1461_i), EC 3.5.4.12, 3.5.4.14
   H(+) + H2O + dCMP(2-) <-> NH4(+) + dUMP  (intracellular)
   Genes: MetaCyc_GCND_3052_MONOMER or MetaCyc_GCND_3282_MONOMER

15. Deoxycytidine aminohydrolase (MNXR1478_i), EC 3.5.4.14, 3.5.4.5
   H(+) + H2O + 2'-deoxycytidine <-> NH4(+) + 2'-deoxyuridine  (intracellular)
   Genes: Msil_1797

16. Cytosine aminohydrolase (MNXR1306_i), EC 3.5.4.1
   H(+) + H2O + cytosine <-> NH4(+) + uracil  (intracellular)

17. R09983 (MNXR19160_i), EC 3.5.1.-
   H(+) + H2O + (Z)-3-aminoacrylate <-> NH4(+) + 3-oxopropanoate  (intracellular)

18. 3-hydroxypropionate:NADP+ oxidoreductase (MNXR8993_i), EC 1.1.1.-, 1.1.1.298
   H(+) + 3-oxopropanoate + NADPH <-> NADP(+) + 3-hydroxypropanoate  (intracellular)

19. NADPH:oxidized-thioredoxin oxidoreductase (MNXR5117_i), EC 1.6.4.5, 1.8.1.9
   H(+) + thioredoxin disulfide + NADPH <-> thioredoxin + NADP(+)  (intracellular)
   Genes: Msil_2331 or Msil_2812 or Msil_3550 or MetaCyc_GCND_2856_MONOMER

20. 2'-Deoxyuridine 5'-diphosphate:oxidized-thioredoxin 2'-oxidoreductase (MNXR55892_i), EC 1.17.4.1
   thioredoxin + UDP <-> thioredoxin disulfide + H2O + dUDP  (intracellular)
   Genes: Msil_0184 or MetaCyc_GCND_187_MONOMER

21. ATP:dUDP phosphotransferase (MNXR55763_i), EC 2.7.4.6
   H(+) + ATP + dUDP <-> dUTP(3-) + ADP  (intracellular)
   Genes: Msil_0968

22. 2'-Deoxycytidine diphosphate:oxidized-thioredoxin 2'-oxidoreductase (MNXR55890_i), EC 1.17.4.1
   thioredoxin + CDP <-> thioredoxin disulfide + H2O + dCDP  (intracellular)
   Genes: Msil_0184

23. ATP:dCDP phosphotransferase (MNXR55764_i), EC 2.7.4.6
   H(+) + ATP + dCDP <-> dCTP(3-) + ADP  (intracellular)
   Genes: Msil_0968 or MetaCyc_GCND_990_MONOMER

24. Deoxycytidine triphosphate:DNA deoxynucleotidyltransferase (DNA-directed) (MNXR14584_i), EC 2.7.7.7
   diphosphate(3-) + DNA <-> dCTP(3-) + DNA  (intracellular)
   Genes: Msil_0274 or Msil_0339 or Msil_0542 or Msil_1391 or Msil_1698 or Msil_2220 or Msil_2539 or Msil_2621 or Msil_3705

25. deoxythymidine triphosphate:DNA deoxynucleotidyltransferase (DNA-directed) (MNXR14585_i), EC 2.7.7.7
   diphosphate(3-) + DNA <-> dTTP(3-) + DNA  (intracellular)
   Genes: Msil_0274 or Msil_0339 or Msil_0542 or Msil_1391 or Msil_1698 or Msil_2220 or Msil_2539 or Msil_2621 or Msil_3705

26. ATP:dTDP phosphotransferase (MNXR55761_i), EC 2.7.4.6
   H(+) + dTDP + ATP <-> dTTP(3-) + ADP  (intracellular)
   Genes: Msil_0968 or MetaCyc_GCND_990_MONOMER

27. ATP:dCMP phosphotransferase (MNXR55188_i), EC 2.7.4.14, 2.7.4.25, 2.7.4.-
   dCDP + ADP <-> dCMP(2-) + ATP  (intracellular)
   Genes: Msil_0614 or MetaCyc_GCND_626_MONOMER

28. 2'-Deoxycytidine 5'-monophosphate phosphohydrolase (MNXR3876_i), EC 3.1.3.-, 3.1.3.5
   H2O + dCMP(2-) <-> 2'-deoxycytidine + phosphate  (intracellular)
   Genes: Msil_1345

29. dCDP nucleotidohydrolase (MNXR55753_i), EC 3.6.1.12, 3.6.1.15, 3.6.1.19, 3.6.1.6, 3.6.1.9
   H2O + dCDP <-> H(+) + dCMP(2-) + phosphate  (intracellular)
   Genes: Msil_0614

30. uracil,FMNH2:oxygen oxidoreductase (uracil hydroxylating, ring-opening) (MNXR61268_i), EC 1.14.99.46
   H(+) + (Z)-3-ureidoacrylate peracid + flavin mononucleotide <-> uracil + FMNH2 + dioxygen  (intracellular)
   Genes: Msil_2080

31. UMP:diphosphate phospho-alpha-D-ribosyltransferase (MNXR56037_i), EC 2.4.2.9
   uracil + 5-phosphoribosyl diphosphate <-> diphosphate(3-) + UMP(2-)  (intracellular)

32. Orotidine-5'-phosphate:diphosphate phospho-alpha-D-ribosyl-transferase (MNXR55810_i), EC 2.4.2.10
   orotate + 5-phosphoribosyl diphosphate <-> diphosphate(3-) + orotidine 5'-phosphate(3-)  (intracellular)
   Genes: Msil_1317 or MetaCyc_GCND_1342_MONOMER

33. orotidine-5'-phosphate carboxy-lyase (UMP-forming) (MNXR3967_i), EC 4.1.1.23
   H(+) + orotidine 5'-phosphate(3-) <-> CO(2) + UMP(2-)  (intracellular)
   Genes: Msil_2958 or MetaCyc_GCND_3007_MONOMER

34. UDP-glucose glucophosphohydrolase (MNXR39729_i), EC 3.6.1.45, 3.6.1.8, 3.6.1.9
   H2O + UDP-D-glucose(2-) <-> 2 H(+) + UMP(2-) + alpha-D-glucose 1-phosphate(2-)  (intracellular)
   Genes: Msil_0537

35. Uridine triphosphate pyrophosphohydrolase (MNXR3903_i), EC 3.1.3.31, 3.1.4.1, 3.6.1.19, 3.6.1.23, 3.6.1.8, 3.6.1.9
   H(+) + diphosphate(3-) + UMP(2-) <-> UTP (3-) + H2O  (intracellular)
   Genes: Msil_0537 or Msil_2152

36. UTP:RNA uridylyltransferase (MNXR59158_i), EC 2.7.7.48, 2.7.7.52, 2.7.7.6
   diphosphate(3-) + A 3'-phosphopolynucleotide <-> UTP (3-) + A 3'-phosphopolynucleotide  (intracellular)
   Genes: Msil_0999 or Msil_2991 or Msil_3868 or Msil_3869

37. polyribonucleotide:phosphate uridylyltransferase (MNXR59153_i), EC 2.7.7.8
   UDP + A 3'-phosphopolynucleotide <-> A 3'-phosphopolynucleotide + phosphate  (intracellular)
   Genes: Msil_0268

38. CTP:RNA cytidylyltransferase (DNA-directed) (MNXR59157_i), EC 2.7.7.48, 2.7.7.6
   A 3'-phosphopolynucleotide + CTP(3-) <-> diphosphate(3-) + A 3'-phosphopolynucleotide  (intracellular)
   Genes: Msil_0999 or Msil_2991 or Msil_3868 or Msil_3869

39. polyribonucleotide:phosphate cytidylyltransferase (MNXR59155_i), EC 2.7.7.8
   CDP + A 3'-phosphopolynucleotide <-> A 3'-phosphopolynucleotide + phosphate  (intracellular)
   Genes: Msil_0268

40. CTP diphosphohydrolase (diphosphate-forming) (MNXR3899_i), EC 3.6.1.-, 3.6.1.19, 3.6.1.8
   H2O + CTP(3-) <-> H(+) + diphosphate(3-) + CMP  (intracellular)
   Genes: Msil_0537

41. ATP:UDP phosphotransferase (MNXR55759_i), EC 2.7.4.6
   H(+) + UDP + ATP <-> UTP (3-) + ADP  (intracellular)
   Genes: Msil_0968 or MetaCyc_GCND_990_MONOMER

42. UTP:L-glutamine amido-ligase (ADP-forming) (MNXR32700_i), EC 6.3.4.2
   2 H(+) + CTP(3-) + ADP + L-glutamate + phosphate <-> UTP (3-) + H2O + ATP + L-glutamine zwitterion  (intracellular)
   Genes: Msil_0510 or MetaCyc_GCND_519_MONOMER

43. hydrogen-carbonate:L-glutamine amido-ligase (ADP-forming, carbamate-phosphorylating) (MNXR33037_i), EC 6.3.5.5
   H2O + 2 ATP + L-glutamine zwitterion + bicarbonate <-> 2 H(+) + carbamoyl phosphate(2-) + 2 ADP + L-glutamate + phosphate  (intracellular)
   Genes: Msil_0672 or Msil_1622 or MetaCyc_GCND_686_MONOMER or MetaCyc_GCND_1651_MONOMER or MetaCyc_GCND_3486_MONOMER or MetaCyc_GCND_3841_MONOMER

44. carbamoyl-phosphate:L-aspartate carbamoyltransferase (MNXR856_i), EC 2.1.3.2
   H(+) + N-carbamoyl-L-aspartate(2-) + phosphate <-> carbamoyl phosphate(2-) + L-aspartate(1-)  (intracellular)
   Genes: Msil_3848 or MetaCyc_GCND_3903_MONOMER

45. ATP:uridine 5'-phosphotransferase (MNXR5306_i), EC 2.7.1.48
   H(+) + ADP + UMP(2-) <-> uridine + ATP  (intracellular)

46. GTP:uridine 5'-phosphotransferase (MNXR56043_i), EC 2.7.1.48
   H(+) + uridine + GTP <-> H(+) + GDP(2-) + UMP(2-)  (intracellular)

47. GTP:cytidine 5'-phosphotransferase (MNXR55181_i), EC 2.7.1.-, 2.7.1.48
   H(+) + cytidine + GTP <-> H(+) + GDP(2-) + CMP  (intracellular)

48. Uridine:phosphate alpha-D-ribosyltransferase (MNXR4548_i), EC 2.4.2.2, 2.4.2.3
   uridine + phosphate <-> uracil + alpha-D-ribose 1-phosphate(2-)  (intracellular)

49. (S)-dihydroorotate:fumarate oxidoreductase (MNXR9364_i), EC 1.3.98.1
   orotate + succinate(2-) <-> (S)-dihydroorotate + fumarate(2-)  (intracellular)
   Genes: Msil_2988 or Msil_3807 or MetaCyc_GCND_3038_MONOMER or MetaCyc_GCND_3862_MONOMER

50. (S)-dihydroorotate amidohydrolase (MNXR1576_i), EC 3.5.2.3
   H2O + (S)-dihydroorotate <-> H(+) + N-carbamoyl-L-aspartate(2-)  (intracellular)
   Genes: Msil_1099 or Msil_3849 or MetaCyc_GCND_1122_MONOMER or MetaCyc_GCND_3904_MONOMER

51. (S)-dihydroorotate:quinone oxidoreductase (MNXR59294_i), EC 1.3.5.2
   orotate + a quinol <-> a quinone + (S)-dihydroorotate  (intracellular)
   Genes: Msil_2988 or Msil_3807

52. (S)-dihydroorotate:NAD+ oxidoreductase (MNXR5700_i), EC 1.3.1.14, 1.3.3.2, 1.3.99.11
   H(+) + NADH(2-) + orotate <-> (S)-dihydroorotate + NAD(+)  (intracellular)
   Genes: Msil_2988 or Msil_3807 or MetaCyc_GCND_3038_MONOMER or MetaCyc_GCND_3862_MONOMER

53. R09981 (MNXR19158_i)
   H2O + (Z)-3-ureidoacrylate + NAD(+) <-> NADH(2-) + (Z)-3-ureidoacrylate peracid  (intracellular)

54. (Z)-3-ureidoacrylate-peracid amidohydrolase (MNXR19130_i), EC 3.5.1.-, 3.5.1.110
   H2O + (Z)-3-ureidoacrylate peracid <-> H(+) + (Z)-3-aminoperacrylic acid + carbamate  (intracellular)

55. Cytidine-5'-monophosphate phosphohydrolase (MNXR3877_i), EC 3.1.3.1, 3.1.3.2, 3.1.3.5
   H2O + CMP <-> cytidine + phosphate  (intracellular)
   Genes: Msil_1345

56. ATP:cytidine 5'-phosphotransferase (MNXR1376_i), EC 2.7.1.-, 2.7.1.48, 2.7.1.76
   H(+) + CMP + ADP <-> ATP + cytidine  (intracellular)

57. ATP:CDP phosphotransferase (MNXR55760_i), EC 2.7.4.3, 2.7.4.6
   H(+) + CDP + ATP <-> CTP(3-) + ADP  (intracellular)
   Genes: Msil_0968 or MetaCyc_GCND_990_MONOMER

58. CTP phosphohydrolase (MNXR55788_i), EC 3.1.3.2, 3.1.3.8, 3.1.4.16, 3.1.4.37, 3.6.1.15, 3.6.1.28, 3.6.1.3, 3.6.1.5, 3.6.1.6, 3.6.1.9, 3.6.3.44, 3.6.4.1, 3.6.4.12, 3.6.4.13, 3.6.4.2, 3.6.4.8, 3.6.4.9
   H2O + CTP(3-) <-> H(+) + CDP + phosphate  (intracellular)

59. ATP:CMP phosphotransferase (MNXR55182_i), EC 2.7.4.14, 2.7.4.25, 2.7.4.3
   CDP + ADP <-> ATP + CMP  (intracellular)
   Genes: Msil_0614 or MetaCyc_GCND_626_MONOMER